One subsystem of blankName (saracardoso/Metabolic_Models), a genome-scale metabolic model of Homo sapiens: 120 reactions and 134 genes.

- H+ + palmitoyl-CoA + serine => 3-dehydrosphinganine + CO2 + CoA in the cytosol. MAR00738 (EC 2.3.1.50), encoded by SPTLC1 and SPTLC2 and SPTLC3. PMID 17023427, 9363775, 17331073, 11242114, 10722674, 12704216, 1317856.
- 3-dehydrosphinganine + H+ + NADPH => NADP+ + sphinganine in the cytosol. MAR00741 (EC 1.1.1.102), encoded by KDSR. PMID 15328338, 1317856.
- ATP + sphinganine => ADP + H+ + sphinganine-1-phosphate in the cytosol. MAR00744 (EC 2.7.1.91), encoded by SPHK2 or DBP or SPHK1. PMID 10947957, 10751414, 10802064, 11410609, 2061324. Closed in the default model.
- H2O + sphinganine-1-phosphate => Pi + sphinganine in the cytosol. MAR00746 (EC 3.1.3.4), encoded by PLPP1 or LPIN2 or LPIN3 or LPIN1 or PLPP2 or PLPP3. PMID 12411432, 12815058, 7575445.
- sphinganine + acyl-CoA pool => CoA + dihydroceramide pool + H+ in the cytosol. MAR00750 (EC 2.3.1.24), encoded by CERS4 or CERS5 or CERS2 or CERS3 or CERS6 or CERS1. PMID 16793762, 16100120, 18165233, 1317856, 9655376. Closed in the default model.
- dihydroceramide pool + H2O <=> sphinganine + fatty acid pool in the cytosol. MAR00753 (EC 3.5.1.23), encoded by ACER3 or ASAH1 or ACER1 or ACER2 or ASAH2. PMID 12133002, 4475632, 5810070.
- dihydroceramide pool + H+ + NADPH + O2 => ceramide pool + 2 H2O + NADP+ in the cytosol. MAR00754 (EC 1.14.-.-), encoded by DEGS1 or DEGS2. PMID 11937514, 9188692, 16137923, 9312549, 9677340, 8449895, 10880336, 10722759, 11937514, 8449895, 11937514, 10722759, 11937514, 8449895, 10880336, 10722759, 10880336. Closed in the default model.
- ceramide pool + PC-LD pool => 1,2-diacylglycerol-LD-PC pool + SM pool in the cytosol. MAR00736 (EC 2.7.8.27), encoded by SGMS2 or SGMS1. PMID 17449912, 14685263, 19233134, 4339164, 4817756, 17982138.
- H2O + SM pool => ceramide pool + H+ + phosphocholine in the cytosol. MAR00795 (EC 3.1.4.12), encoded by SMPD3 or SMPD2 or SMPD4 or SMPD1 or ENPP7. PMID 10823942, 12885774, 37279. Closed in the default model.
- ceramide pool + CoA + H+ => sphingosine + acyl-CoA pool in the cytosol. MAR00758 (EC 2.3.1.24), encoded by CERS4 or CERS5 or CERS2 or CERS3 or CERS6 or CERS1. PMID 17713573, 1317856, 9655376.
- ATP + sphingosine => ADP + H+ + sphingosine-1-phosphate in the cytosol. MAR00773 (EC 2.7.1.91), encoded by SPHK2 or DBP or SPHK1. PMID 10947957, 10751414, 10802064, 11410609, 2061324. Closed in the default model.
- H2O + sphingosine-1-phosphate => Pi + sphingosine in the cytosol. MAR00775 (EC 3.1.3.4), encoded by PLPP1 or LPIN2 or LPIN3 or LPIN1 or PLPP2 or PLPP3. PMID 9705349. Closed in the default model.
- sphingosine-1-phosphate => ethanolamine-phosphate + hexadecenal in the cytosol. MAR00779 (EC 4.1.2.27), encoded by SGPL1. PMID 18558101, 11018465, 2061324, 5432798.
- ethanolamine-phosphate + hexadecanal => sphinganine-1-phosphate in the cytosol. MAR00748 (EC 4.1.2.27), encoded by SGPL1. PMID 8558101, 11018465, 2061324, 5432798.
- H+ + hexadecenal + NADPH => hexadecanal + NADP+ in the cytosol. MAR00781 (EC 1.3.1.27), no gene assigned.
- ATP + ceramide pool => ADP + ceramide-1P pool + H+ in the cytosol. MAR00760 (EC 2.7.1.138), encoded by CERK. PMID 11956206.
- ceramide-1P pool + H2O => ceramide pool + Pi in the cytosol. MAR00767 (EC 3.1.3.4), encoded by PLPP1 or LPIN2 or PLPPR2 or PLPPR4 or PLPPR3 or LPIN3 or LPIN1 or PLPP2 or PLPP5 or PLPP3 or PLPP4. PMID 8403799.
- ceramide pool + UDP-glucose => glucosylceramide pool + H+ + UDP in the cytosol. MAR00761 (EC 2.4.1.80), encoded by UGCG. PMID 10856719.
- glucosylceramide pool + H2O => ceramide pool + glucose in the cytosol. MAR00762 (EC 3.2.1.45), encoded by GBA2 or GBA1 or GBA3. PMID 12133002, 4475632, 5810070. Closed in the default model.
- ceramide pool [extracellular] <=> ceramide pool [cytosol]. Ceramide Diffusion, no gene assigned.
- H2O + SM pool => sphingosylphosphorylcholine + fatty acid pool in the cytosol. MAR08245, no gene assigned. Closed in the default model.
- H2O + sphingosylphosphorylcholine => H+ + phosphocholine + sphingosine in the cytosol. MAR08246 (EC 3.1.4.12), encoded by SMPD3 or SMPD2 or SMPD4 or SMPD1 or ENPP7. Closed in the default model.
- dihydroceramide pool + NADP+ => ceramide pool + H+ + NADPH in the cytosol. MAR08219, encoded by DEGS1 or DEGS2.
- dihydroceramide pool + FAD => ceramide pool + FADH2 in the cytosol. MAR08220, encoded by DEGS1 or DEGS2.
- dihydroceramide pool + H+ + NADH + O2 => ceramide pool + 2 H2O + NAD+ in the cytosol. RE2675C, no gene assigned. PMID 10722759, 10880336, 11937514, 8449895. Closed in the default model.
- CDP-choline + ceramide pool => CMP + H+ + SM pool in the endoplasmic reticulum. MAR00763 (EC 2.7.8.3), no gene assigned. PMID 10856719, 13610834. Closed in the default model.
- H2O + sphingosine-1-phosphate => Pi + sphingosine in the extracellular. MAR00783 (EC 3.1.3.4), encoded by PLPP1 or PLPP2 or PLPP3. PMID 9705349. Closed in the default model.
- glucosylceramide pool + UDP-galactose => H+ + LacCer pool + UDP in the Golgi apparatus. MAR08147 (EC 2.4.1.-), encoded by B3GNT3. Closed in the default model.
- LacCer pool + UDP-galactose => globotriaosylceramide + H+ + UDP in the Golgi apparatus. MAR08148 (EC 2.4.1.228), encoded by A4GALT.
- globotriaosylceramide + UDP-N-acetyl-D-galactosamine => globoside + H+ + UDP in the Golgi apparatus. MAR08149 (EC 2.4.1.79), encoded by B3GALNT1.
- globoside + UDP-galactose => galactosylgloboside + H+ + UDP in the Golgi apparatus. MAR08150 (EC 2.4.1.-), encoded by B3GALT5. Closed in the default model.
- galactosylgloboside + UDP-N-acetylglucosamine => glcnac-gal-globoside + H+ + UDP in the Golgi apparatus. MAR08151 (EC 2.4.1.-), encoded by B3GNT3. Closed in the default model.
- glcnac-gal-globoside + UDP-galactose => gal-glcnac-gal-globoside + H+ + UDP in the Golgi apparatus. MAR08152 (EC 2.4.1.-), encoded by B3GNT3. Closed in the default model.
- CMP-N-acetylneuraminate + galactosylgloboside => CMP + H+ + sialyl-galactosylgloboside in the Golgi apparatus. MAR08155 (EC 2.4.99.4), encoded by ST3GAL1 or ST3GAL4 or ST3GAL2. Closed in the default model.
- CMP-N-acetylneuraminate + sialyl-galactosylgloboside => CMP + H+ + sialyl(1,3)-sialyl(2,6)-galactosylgloboside in the Golgi apparatus. MAR08156 (EC 2.4.99.-), encoded by ST6GALNAC2. Closed in the default model.
- CMP-N-acetylneuraminate + sialyl-galactosylgloboside => CMP + H+ + sialyl(2,3)-sialyl(2,6)-galactosylgloboside in the Golgi apparatus. MAR08159 (EC 2.4.99.-), encoded by ST6GALNAC2. Closed in the default model.
- CMP-N-acetylneuraminate + sialyl-galactosylgloboside => CMP + disialylgalactosylgloboside + H+ in the Golgi apparatus. MAR08162 (EC 2.4.99.8), encoded by ST8SIA1. Closed in the default model.
- galactosylgloboside + GDP-L-fucose => fucosyl-galactosylgloboside + GDP + H+ in the Golgi apparatus. MAR08221 (EC 2.4.1.69), encoded by FUT1 or FUT2. Closed in the default model.
- globoside + N-acetylgalactosamine => beta-GalNAc-globoside + H2O in the Golgi apparatus. MAR08194 (EC 2.4.1.-), encoded by B3GNT3. Closed in the default model.
- globoside + UDP-N-acetyl-D-galactosamine => alpha-GalNAc-globoside + H+ + UDP in the Golgi apparatus. MAR08198 (EC 2.4.1.88), encoded by GBGT1.
- globotriaosylceramide + UDP-galactose => galthcrm heparan sulfate + H+ + UDP in the Golgi apparatus. MAR08249 (EC 2.4.1.-), encoded by B3GNT3. Closed in the default model.
- galthcrm heparan sulfate + UDP-galactose => galgalthcrm heparan sulfate + H+ + UDP in the Golgi apparatus. MAR08250 (EC 2.4.1.-), encoded by B3GNT3. Closed in the default model.
- galgalthcrm heparan sulfate + UDP-galactose => galgalgalthcrm heparan sulfate + H+ + UDP in the Golgi apparatus. MAR08251 (EC 2.4.1.-), encoded by B3GNT3. Closed in the default model.
- LacCer pool + UDP-N-acetyl-D-galactosamine => GA2 + H+ + UDP in the Golgi apparatus. MAR08165 (EC 2.4.1.92), encoded by B4GALNT1. Closed in the default model.
- GA2 + UDP-galactose => GA1 + H+ + UDP in the Golgi apparatus. MAR08166 (EC 2.4.1.62), encoded by B3GALT4. Closed in the default model.
- CMP-N-acetylneuraminate + GA1 => CMP + GM1b + H+ in the Golgi apparatus. MAR08167 (EC 2.4.99.4), encoded by ST3GAL1 or ST3GAL4 or ST3GAL2. Closed in the default model.
- CMP-N-acetylneuraminate + GM1b => CMP + GD1alpha + H+ in the Golgi apparatus. MAR08168 (EC 2.4.99.-, 2.4.99.7), encoded by ST6GALNAC5 or ST6GALNAC4 or ST6GALNAC6 or ST6GALNAC3. Closed in the default model.
- CMP-N-acetylneuraminate + GD1alpha => CMP + GT1aalpha + H+ in the Golgi apparatus. MAR08169 (EC 2.4.99.-), encoded by ST6GALNAC2. Closed in the default model.
- CMP-N-acetylneuraminate + GT1aalpha => CMP + GQ1balpha + H+ in the Golgi apparatus. MAR08170 (EC 2.4.99.-), encoded by ST6GALNAC2.
- CMP-N-acetylneuraminate + GM1b => CMP + GD1c + H+ in the Golgi apparatus. MAR08171 (EC 2.4.99.-), encoded by ST8SIA5. PMID 9199191. Closed in the default model.
- CMP-N-acetylneuraminate + GA2 => CMP + GM2alpha + H+ in the Golgi apparatus. MAR08172 (EC 2.4.99.-), encoded by ST6GALNAC2.
- GM2alpha + UDP-galactose => GM1alpha + H+ + UDP in the Golgi apparatus. MAR08173 (EC 2.4.1.-), encoded by B3GNT3.
- CMP-N-acetylneuraminate + GM1alpha => CMP + GD1beta + H+ in the Golgi apparatus. MAR08174 (EC 2.4.99.-), encoded by ST6GALNAC2.
- CMP-N-acetylneuraminate + LacCer pool => CMP + GM3 + H+ in the Golgi apparatus. MAR08184 (EC 2.4.99.9), encoded by ST3GAL5.
- CMP-N-acetylneuraminate + GM3 => CMP + GD3 + H+ in the Golgi apparatus. MAR08179, encoded by ST8SIA1.
- CMP-N-acetylneuraminate + GD3 => CMP + GT3 + H+ in the Golgi apparatus. MAR08180 (EC 2.4.99.-), encoded by ST8SIA5. PMID 9199191.
- GT3 + UDP-N-acetyl-D-galactosamine => GT2 + H+ + UDP in the Golgi apparatus. MAR08192 (EC 2.4.1.92), encoded by B4GALNT1. Closed in the default model.
- GT2 + UDP-galactose => GT1c + H+ + UDP in the Golgi apparatus. MAR08187 (EC 2.4.1.62), encoded by B3GALT4. Closed in the default model.
- CMP-N-acetylneuraminate + GT1c => CMP + GQ1c + H+ in the Golgi apparatus. MAR08176 (EC 2.4.99.-), encoded by ST6GALNAC2. Closed in the default model.
- CMP-N-acetylneuraminate + GQ1c => CMP + GP1c + H+ in the Golgi apparatus. MAR08177 (EC 2.4.99.-), encoded by ST8SIA5. PMID 1606358. Closed in the default model.
- CMP-N-acetylneuraminate + GQ1c => CMP + GP1calpha + H+ in the Golgi apparatus. MAR08183 (EC 2.4.99.-), encoded by ST8SIA5. Closed in the default model.
- acetyl-CoA + GT3 => 9-O-acetylated-GT3 + CoA in the Golgi apparatus. MAR08228, encoded by SLC33A1.
- GD3 + UDP-N-acetyl-D-galactosamine => GD2 + H+ + UDP in the Golgi apparatus. MAR08191 (EC 2.4.1.92), encoded by B4GALNT1.
- GD2 + UDP-galactose => GD1b + H+ + UDP in the Golgi apparatus. MAR08186 (EC 2.4.1.62), encoded by B3GALT4.
- CMP-N-acetylneuraminate + GD1b => CMP + GT1b + H+ in the Golgi apparatus. MAR08189 (EC 2.4.99.4), encoded by ST3GAL1 or ST3GAL4 or ST3GAL2.
- CMP-N-acetylneuraminate + GT1b => CMP + GQ1balpha + H+ in the Golgi apparatus. MAR08178 (EC 2.4.99.-), encoded by ST6GALNAC6.
- CMP-N-acetylneuraminate + GT1b => CMP + GQ1b + H+ in the Golgi apparatus. MAR08181 (EC 2.4.99.-), encoded by ST8SIA5. PMID 9199191. Closed in the default model.
- acetyl-CoA + GD3 => 9-O-acetylated-GD3 + CoA in the Golgi apparatus. MAR08226, encoded by SLC33A1.
- GM3 + UDP-N-acetyl-D-galactosamine => GM2 + H+ + UDP in the Golgi apparatus. MAR08190 (EC 2.4.1.92), encoded by B4GALNT1. Closed in the default model.
- GM2 + UDP-galactose => GM1 + H+ + UDP in the Golgi apparatus. MAR08185 (EC 2.4.1.62), encoded by B3GALT4.
- CMP-N-acetylneuraminate + GM1 => CMP + GD1a + H+ in the Golgi apparatus. MAR08188 (EC 2.4.99.4), encoded by ST3GAL1 or ST3GAL4 or ST3GAL2.
- CMP-N-acetylneuraminate + GD1a => CMP + GT1aalpha + H+ in the Golgi apparatus. MAR08175 (EC 2.4.99.-), encoded by ST6GALNAC6.
- CMP-N-acetylneuraminate + GD1a => CMP + GT1a + H+ in the Golgi apparatus. MAR08182 (EC 2.4.99.-), encoded by ST8SIA5. PMID 9199191. Closed in the default model.
- beta-GalNAc-globoside + H+ + UDP => globoside + UDP-N-acetyl-D-galactosamine in the lysosome. MAR08197, no gene assigned. Closed in the default model.
- alpha-GalNAc-globoside + H+ + UDP => globoside + UDP-N-acetyl-D-galactosamine in the lysosome. MAR08201 (EC 3.2.1.49), encoded by NAGA.
- H2O + LacCer pool => galactose + glucosylceramide pool in the lysosome. MAR00786 (EC 3.2.1.23), encoded by LCT and GLB1L and GLB1 and TMPPE. Closed in the default model.
- D-galactosyl-N-acylsphingosine + PAPS => H+ + PAP + sulfatide galactocerebroside in the Golgi apparatus. MAR08206 (EC 2.8.2.11), encoded by GAL3ST1. Closed in the default model.
- H2O + sulfatide galactocerebroside => D-galactosyl-N-acylsphingosine + H+ + sulfate in the lysosome. MAR08209, encoded by ARSA. Closed in the default model.
- D-galactosyl-N-acylsphingosine + H2O => ceramide pool + galactose in the lysosome. MAR08210 (EC 3.2.1.46), encoded by GALC.
- ceramide pool + H2O => sphingosine + fatty acid pool in the lysosome. MAR08211, encoded by ASAH1.
- digalactosylceramide + PAPS => digalactosylceramidesulfate + H+ + PAP in the Golgi apparatus. MAR08212 (EC 2.8.2.11), encoded by GAL3ST1. Closed in the default model.
- digalactosylceramide + H2O => D-galactosyl-N-acylsphingosine + galactose in the lysosome. MAR08217 (EC 3.2.1.22), encoded by GLA. Closed in the default model.
- acetyl-CoA + GD3 => 9-O-acetylated-GD3 + CoA in the cytosol. MAR08224, encoded by SLC33A1.
- acetyl-CoA + GT3 => 9-O-acetylated-GT3 + CoA in the cytosol. MAR08227, encoded by SLC33A1.
- H2O + sphinganine-1-phosphate => Pi + sphinganine in the endoplasmic reticulum. MAR08233 (EC 3.1.3.-), encoded by SGPP1. Closed in the default model.
- H2O + sphingosine-1-phosphate => Pi + sphingosine in the endoplasmic reticulum. MAR08235 (EC 3.1.3.-), encoded by SGPP1. Closed in the default model.
- H2O + sphingosine-1-phosphate => ethanolamine-phosphate + H+ + palmitate in the endoplasmic reticulum. MAR08238 (EC 4.1.2.27), encoded by SGPL1.
- ceramide pool + UDP-glucose => glucosylceramide pool + H+ + UDP in the endoplasmic reticulum. MAR08248 (EC 2.4.1.80), encoded by UGCG.
- glucosylceramide pool + UDP-galactose => H+ + LacCer pool + UDP in the endoplasmic reticulum. MAR00765 (EC 2.4.1.-), encoded by GLT8D1 or B4GALT7 or PIGV or PIGB or POMGNT1 or B4GALT1 or UGGT2 or GALNTL5 or GALNT7 or B4GALT2 or A4GNT or B4GALT6 or PIGZ or GLT8D2 or B4GALT4 or GCNT7 or STT3A or UGGT1 or B4GALNT3 or PIGM or OGT or GBGT1 or B3GNT7 or B4GALT5 or B4GALT3 or B3GALT2 or B3GALNT2 or POGLUT1 or STT3B or B4GALNT2 or MGAT5B or B3GNT2 or B3GALT1 or FUT9 or POFUT3 or QTGAL or B3GNT4 or B3GNT5 or B3GNT8 or B3GNT3 or FUT7 or B4GALNT4 or B3GALT5 or B3GLCT or ALG1L1P or FUT4 or POFUT4 or B3GNT6 or GLT6D1 or MGAT4D or B3GNT9 or ALG1L2. PMID 10856719.
- UDP-N-acetyl-D-galactosamine + Galactosyl Glucosyl Ceramide => GA2 + H+ + UDP in the Golgi apparatus. Beta-1, 4 N-Acetylgalactosaminyltransferase (EC 2.4.1.92), encoded by B4GALNT1. PMID 1601877, 8702839.
- H2O + Ganglioside Gm1 => galactose + GM2 in the lysosome. Beta-Galactosidase, Lysosomal, encoded by CTSA or GALNS or GLB1 or GM2A or PSAP or NEU1. Closed in the default model.
- GM2 + H2O => GM3 + N-acetylgalactosamine in the lysosome. Hexosaminidase A, Lysosomal, encoded by HEXB and GM2A and HEXA.
- GM3 + H2O => N-acetylneuraminate + Galactosyl Glucosyl Ceramide in the lysosome. Sialidase, Lysosomal (Neu1), encoded by CTSA and GALNS and GLB1 and NEU1.
- H2O + GA1 => galactose + GA2 in the lysosome. Beta-Galactosidase, Lysosomal, encoded by CTSA or GALNS or GLB1 or GM2A or PSAP or NEU1.
- H2O + GA2 => N-acetylgalactosamine + Galactosyl Glucosyl Ceramide in the lysosome. Hexosaminidase A;Lysosomal Or Hexosaminidase B;Lysosomal, encoded by (HEXB and GM2A and HEXA) or (HEXB and GM2A).
- H2O + GD1b => galactose + GD2 in the lysosome. Beta-Galactosidase, Lysosomal, encoded by GLB1.
- H2O + GD2 => N-acetylgalactosamine + GD3 in the lysosome. Hexosaminidase A, Lysosomal, encoded by HEXB and HEXA.
- globotriaosylceramide + H2O => galactose + Galactosyl Glucosyl Ceramide in the lysosome. Alpha-Galactosidase, Lysosomal, encoded by GLA and PSAP. Closed in the default model.
- GD1a + H2O => N-acetylneuraminate + Ganglioside Gm1 in the cytosol. Sialidase, Cytosol (Neu2), encoded by NEU2. Closed in the default model.
- H2O + Ganglioside Gm1 => GA1 + N-acetylneuraminate in the cytosol. Sialidase, Cytosol (Neu2), encoded by NEU2.
- GD1b + H2O => N-acetylneuraminate + Ganglioside Gm1 in the cytosol. Sialidase, Cytosol (Neu2), encoded by NEU2.
- GD1c + H2O => N-acetylneuraminate + GM1b in the extracellular. Sialidase, Plasma Membrane (Neu3), no gene assigned. Closed in the default model.
- H2O + GM1b => N-acetylneuraminate + GA1 in the extracellular. Sialidase, Plasma Membrane (Neu3), encoded by NEU3. Closed in the default model.
- H2O + GD1a => N-acetylneuraminate + Ganglioside Gm1 in the extracellular. Sialidase, Plasma Membrane (Neu3), encoded by NEU3. Closed in the default model.
- GQ1b + H2O => N-acetylneuraminate + GT1b in the extracellular. Sialidase, Plasma Membrane (Neu3), encoded by NEU3. Closed in the default model.
- H2O + GT1b => N-acetylneuraminate + GD1b in the extracellular. Sialidase, Plasma Membrane (Neu3), encoded by NEU3. Closed in the default model.
- H2O + GD1b => N-acetylneuraminate + Ganglioside Gm1 in the extracellular. Sialidase, Plasma Membrane (Neu3), encoded by NEU3. Closed in the default model.
- H2O + GD2 => GM2 + N-acetylneuraminate in the extracellular. Sialidase, Plasma Membrane (Neu3), encoded by NEU3. Closed in the default model.
- H2O + GM2 => N-acetylgalactosamine + GM3 in the extracellular. Hexosaminidase A, Plasma Membrane, encoded by HEXB and GM2A and HEXA.
- H2O + GM3 => N-acetylneuraminate + Galactosyl Glucosyl Ceramide in the extracellular. Sialidase, Plasma Membrane (Neu3), encoded by NEU3. Closed in the default model.
- H2O + Galactosyl Glucosyl Ceramide => galactose + glucosylceramide pool in the extracellular. Beta-Galactosidase, Plasma Membrane, encoded by GLB1.
- galactose + glucosylceramide pool => H2O + LacCer pool in the extracellular. MAR00766 (EC 3.2.1.23), encoded by LCT or GLB1L or GLB1. PMID 12133002, 4475632, 5810070.
- glucosylceramide pool + H2O => glucose + ceramide pool in the extracellular. Beta-Glucosidase, Plasma Membrane (Gba2), encoded by GBA2. Closed in the default model.
- PC-LD pool + ceramide pool => SM pool + 1,2-diacylglycerol-LD-PC pool in the extracellular. Sphingomyelin Synthase 2, encoded by SGMS2. Closed in the default model.
- GM3 + CMP-N-acetylneuraminate => CMP + H+ + GD3 in the extracellular. Alpha-N-Acetylneuraminate Alpha-2, 8-Sialyltransferase, encoded by ST8SIA4.
- H2O + GD3 => N-acetylneuraminate + GM3 in the extracellular. Sialidase, Plasma Membrane (Neu3), encoded by NEU3. Closed in the default model.
- ceramide pool + PC-LD pool => SM pool + 1,2-diacylglycerol-LD-PC pool in the Golgi apparatus. MAR00735 (EC 2.7.8.27), encoded by SGMS2 or SGMS1. PMID 17449912, 14976195, 14685263, 4339164, 4817756. Closed in the default model.
- H2O + SM pool => ceramide pool + H+ + phosphocholine in the Golgi apparatus. MAR08242 (EC 3.1.4.12), encoded by SMPD3. Closed in the default model.
- ceramide pool + PC-LD pool => SM pool + 1,2-diacylglycerol-LD-PC pool in the nucleus. Sphingomyelin Synthase, no gene assigned. Closed in the default model.
- H2O + SM pool => H+ + ceramide pool + phosphocholine in the nucleus. Neutral Sphingomyelinase, encoded by SMPD3. Closed in the default model.

Genes: SGMS2, SGMS1, SPTLC1, SPTLC2, SPTLC3, KDSR, SPHK2, DBP, SPHK1, PLPP1, LPIN2, LPIN3, LPIN1, PLPP2, PLPP3, SGPL1, CERS4, CERS5, CERS2, CERS3, CERS6, CERS1, ACER3, ASAH1, ACER1, ACER2, ASAH2, DEGS1, DEGS2, CERK, UGCG, GBA2, GBA1, GBA3, GLT8D1, B4GALT7, PIGV, PIGB, POMGNT1, B4GALT1, UGGT2, GALNTL5, GALNT7, B4GALT2, A4GNT, B4GALT6, PIGZ, GLT8D2, B4GALT4, GCNT7, STT3A, UGGT1, B4GALNT3, PIGM, OGT, GBGT1, B3GNT7, B4GALT5, B4GALT3, B3GALT2, B3GALNT2, POGLUT1, STT3B, B4GALNT2, MGAT5B, B3GNT2, B3GALT1, FUT9, POFUT3, QTGAL, B3GNT4, B3GNT5, B3GNT8, B3GNT3, FUT7, B4GALNT4, B3GALT5, B3GLCT, ALG1L1P, FUT4, POFUT4, B3GNT6, GLT6D1, MGAT4D, B3GNT9, ALG1L2, LCT, GLB1L, GLB1, PLPPR2, PLPPR4, PLPPR3, PLPP5, PLPP4, SMPD3, SMPD2, SMPD4, SMPD1, ENPP7, A4GALT, B3GALNT1, ST3GAL1, ST3GAL4, ST3GAL2, ST6GALNAC2, ST8SIA1, B4GALNT1, B3GALT4, ST6GALNAC5, ST6GALNAC4, ST6GALNAC6, ST6GALNAC3, ST8SIA5, ST3GAL5, NAGA, TMPPE, GAL3ST1, ARSA, GALC, GLA, FUT1, FUT2, SLC33A1, SGPP1, CTSA, GALNS, GM2A, PSAP, NEU1, HEXB, HEXA, NEU2, NEU3, ST8SIA4

Subsystem: Sphingolipid metabolism